L_lactis_310 (DriesClose/Validation-PaRMMoSaHN): PWY-8142
Organism: an organism or community that the file does not name
5 reactions.

1. D-Glucono-1,5-lactone lactonohydrolase (rxn01107_c0), EC 3.1.1.17
   H2O + Gluconolactone → H+ + GLCN  (cytosol)

2. L-Arabinono-1,5-lactone lactonohydrolase (rxn01829_c0), EC 3.1.1.17
   H2O + L-Arabinono-1,5-lactone → H+ + L-Arabinonate  (cytosol)

3. L-Gulono-1,4-lactone lactonohydrolase (rxn02100_c0), EC 3.1.1.17
   H2O + L-Gulonolactone ⇌ H+ + Gulonate  (cytosol)

4. epsilon-Caprolactone lactonohydrolase (rxn02663_c0), EC 3.1.1.17
   H2O + 2-Oxepanone → H+ + 6-Hydroxyhexanoate  (cytosol)

5. L-Dehydroascorbate lactonohydrolase (rxn03275_c0), EC 3.1.1.17
   H2O + Dehydroascorbate → 2,3-Dioxo-L-gulonate  (cytosol)